output_orthofinder_from_IAI1 (PaulineGHG/aucomana): PWY1ZNC-1
Organism: an organism or community that the file does not name
3 reactions and 4 genes.

1. sulfate adenylyltransferase
   H+ + ATP + sulfate ⇌ adenosine 5'-phosphosulfate + diphosphate  (cytosol)
   Genes: (EcHS_A2890) or (EcHS_A2889)

2. adenosine 5'-phosphosulfate kinase
   adenosine 5'-phosphosulfate + ATP → H+ + 3'-phosphoadenylyl-sulfate + ADP  (cytosol)
   Genes: EcHS_A2888

3. 3'-phosphoadenosine 5'-phosphosulfate reductase
   3'-phosphoadenylyl-sulfate + a reduced thioredoxin → adenosine 3',5'-bisphosphate + an oxidized thioredoxin + sulfite + 2 H+  (cytosol)
   Genes: EcHS_A2902

Genes: EcHS_A2902, EcHS_A2888, EcHS_A2890, EcHS_A2889